A KEGG organism pathway
Organism: Secundilactobacillus paracollinoides (Prokaryotes > Bacteria > Bacilli > Secundilactobacillus)
Projected from a reference pathway through KEGG orthologs, so not all of it need apply to this organism.

## Reaction sequence 1 (genes listed for only part of it)
1) Nitrate => Nitrite. Nitrite + Acceptor + H2O <=> Nitrate + Reduced acceptor (R00798, EC 1.7.99.-). Catalysed by nitrate reductase / nitrite oxidoreductase, alpha subunit: narZ (AYR62_00780); nitrate reductase / nitrite oxidoreductase, beta subunit: narH (AYR62_00785); nitrate reductase gamma subunit: AYR62_00795. Alternatively: Nitrate + Hydroquinone <=> Nitrite + Quinone + H2O (R09497, EC 1.7.5.1). Catalysed by nitrate reductase / nitrite oxidoreductase, alpha subunit: narZ; nitrate reductase / nitrite oxidoreductase, beta subunit: narH; nitrate reductase gamma subunit: AYR62_00795.
2) Nitrite => Ammonia. Reaction R00787 or R05712. No gene is listed for this step.

The pathway described above: Nitrogen cycle - Secundilactobacillus paracollinoides
KEGG pathway lpd01310
Class: Pathway map

This map is essentially the same as map00910 Nitrogen metabolism, but an emphasis here is how chemical compounds are transformed as a biogeochemical cycle and how different microorganisms are involved in specific transformation processes represented by KEGG module M numbers. They include: nitrogen fixation of converting atmospheric nitrogen to ammonia by diazotrophs, such as Rhizobium and Klebsiella, nitrification or oxidation of ammonia to nitrite and nitrate by denitrifying bacteria, such as Nitrosospira, denitrification or reduction of nitrate ultimately to molecular nitrogen by denitrifying bacteria, such as Pseudomonas, dissimilatory nitrate reduction from nitrate to ammonia by many bacteria including Enterobacteria, and annamox or anaerobic ammonium oxidation for conversion of nitrite and ammonium ion directly to molecular nitrogen by certain Planctomycetota. In the nitrogen cycle, eukaryotes are involved only in the energy-consuming assimilatory nitrate reduction. More details of organism groups responsible for each transformation step can be viewed from Taxonomy mapping.
